One subsystem of AGORA 1.03 Geobacillus stearothermophilus ATCC 7953, a genome-scale metabolic model of Geobacillus stearothermophilus ATCC 7953: 17 reactions and 15 genes.

reaction | equation | compartment | EC | gene rule | PMID
L-aspartate oxidase | L-aspartate(1-) + Water + O2 → Hydrogen peroxide + Ammonium + Oxaloacetate | cytosol | 1.4.3.16, 1.4.3.2 | g.241233.CDS.94 | -
L-aspartate oxidase | L-aspartate(1-) + Fumarate → proton + Iminoaspartate + Succinate | cytosol | 1.5.99 | - | -
quinolinate synthase | Dihydroxyacetone phosphate + Iminoaspartate → 2 Water + hydrogenphosphate + quinolinate(2-) | cytosol | 2.5.1.72 | g.241233.CDS.709 | -
Nicotinate-Nucleotide Diphosphorylase (Carboxylating) | 2 proton + 5-Phospho-alpha-D-ribose 1-diphosphate + quinolinate(2-) → carbon dioxide + Nicotinate D-ribonucleotide + Diphosphate | cytosol | 2.4.2.19 | g.241233.CDS.814 or g.241233.CDS.1795 | -
Nicotinate-Nucleotide Adenylyltransferase | ATP + proton + Nicotinate D-ribonucleotide → Deamino-NAD+ + Diphosphate | cytosol | 2.7.7.1, 2.7.7.18 | g.241233.CDS.1246 or g.241233.CDS.596 or g.241233.CDS.1246 | -
NAD synthase (nh3) | ATP + Deamino-NAD+ + Ammonium → AMP + proton + Nicotinamide adenine dinucleotide + Diphosphate | cytosol | 6.3.1.5, 6.3.5.1 | g.241233.CDS.1880 | -
NAD Synthase (Glutamine-Hydrolysing) | ATP + Deamino-NAD+ + L-glutamine + Water → AMP + L-glutamate(1-) + proton + Nicotinamide adenine dinucleotide + Diphosphate | cytosol | 6.3.5.1 | - | -
Nicotinate-nucleotide dimethylbenzimidazole phosphoribosyltransferase | 5,6-Dimethylbenzimidazole + Nicotinate D-ribonucleotide → N1-(5-Phospho-alpha-D-ribosyl)-5,6-dimethylbenzimidazole + proton + Nicotinate | cytosol | 2.4.2.21 | g.241233.CDS.391 | -
NAPRTase | proton + Nicotinate + 5-Phospho-alpha-D-ribose 1-diphosphate → Nicotinate D-ribonucleotide + Diphosphate | cytosol | 2.4.2.11 | g.241233.CDS.2673 | -
nucleotide phosphatase | proton + Nicotinate + alpha-D-Ribose 1-phosphate ⇌ Nicotinate D-ribonucleoside + hydrogenphosphate | cytosol | 2.4.2.1 | g.241233.CDS.1433 or g.241233.CDS.2304 | -
L-aspartate oxidase | L-aspartate(1-) + O2 → Hydrogen peroxide + proton + Iminoaspartate | cytosol | 1.4.3.16 | g.241233.CDS.94 | -
NAD Kinase | ATP + Nicotinamide adenine dinucleotide → ADP + proton + Nicotinamide adenine dinucleotide phosphate | cytosol | 2.7.1.23 | g.241233.CDS.1153 or g.241233.CDS.562 | -
NAD kinase (dTTP) | dTTP + Nicotinamide adenine dinucleotide → dTDP + proton + Nicotinamide adenine dinucleotide phosphate | cytosol | 2.7.1.23 | g.241233.CDS.562 or g.241233.CDS.1153 | -
nicotinamide-nucleotide adenylyltransferase | ATP + proton + NMN → Nicotinamide adenine dinucleotide + Diphosphate | cytosol | 2.7.7.1, 2.7.7.18 | g.241233.CDS.596 or g.241233.CDS.1246 | -
NMN phosphatase | ADP + proton + NMN → ATP + N-Ribosylnicotinamide | cytosol | - | g.241233.CDS.2400 | -
Purine-Nucleoside Phosphorylase | hydrogenphosphate + N-Ribosylnicotinamide ⇌ proton + Nicotinamide + alpha-D-Ribose 1-phosphate | cytosol | 2.4.2, 2.4.2.1 | g.241233.CDS.1433 or g.241233.CDS.2304 | -
nicotinamidase | Water + Nicotinamide → Nicotinate + Ammonium | cytosol | 3.5.1.19 | g.241233.CDS.2554 | -

Subsystem: NAD metabolism